One subsystem of Path2Models BMID000000140563, a genome-scale metabolic model of Kineococcus radiotolerans (strain ATCC BAA-149 / DSM 14245 / SRS30216): 34 reactions and 63 genes.
The model assigns no subsystems; reactions are grouped by the KEGG pathway of their KEGG reaction, so a group may be only a fragment of its pathway. Arrows are two-way because the pipeline did not curate directions.

1. L-serine hydro-lyase (adding homocysteine; L-cystathionine-forming), EC 4.2.1.22
   H2O + L-cystathionine dizwitterion <-> homocysteine zwitterion + L-serine  (intracellular)
   Genes: Krad_1082 or MetaCyc_GI4N_1149_MONOMER
   KEGG R01290

2. Trimethylaminoacetate:L-homosysteine S-methyltransferase, EC 2.1.1.5
   homocysteine zwitterion + betaine <-> N,N-dimethylglycine zwitterion + L-methionine zwitterion  (intracellular)
   Genes: Krad_0937 or Krad_3475
   KEGG R02821

3. O-phospho-L-serine phosphohydrolase, EC 3.1.3.2, 3.1.3.26, 3.1.3.3, 3.1.3.8
   H2O + O-phospho-L-serine <-> L-serine + phosphate  (intracellular)
   Genes: Krad_2903 or MetaCyc_GI4N_3897_MONOMER
   KEGG R00582

4. 5,10-Methylenetetrahydrofolate:glycine hydroxymethyltransferase, EC 2.1.2.1
   (6R)-5,10-methylenetetrahydrofolate + H2O + glycine <-> L-serine + (6S)-5,6,7,8-tetrahydrofolate  (intracellular)
   Genes: Krad_3981 or Krad_4046 or MetaCyc_GI4N_3905_MONOMER or MetaCyc_GI4N_2793_MONOMER
   KEGG R00945

5. L-serine ammonia-lyase, EC 4.2.1.13, 4.3.1.15, 4.3.1.17, 4.3.1.19
   NH4(+) + pyruvate <-> L-serine  (intracellular)
   Genes: Krad_4045 or Krad_0061 or Krad_3353 or MetaCyc_GI4N_2726_MONOMER
   KEGG R00220

6. L-serine hydro-lyase [adding 1-C-(indol-3-yl)glycerol 3-phosphate; L-tryptophan and glyceraldehyde-3-phosphate-forming], EC 4.2.1.20
   H2O + D-glyceraldehyde 3-phosphate + L-tryptophan zwitterion <-> L-serine + (1S,2R)-1-C-(indol-3-yl)glycerol 3-phosphate(2-)  (intracellular)
   Genes: Krad_2964 or Krad_2965 or MetaCyc_GI4N_3834_MONOMER or MetaCyc_GI4N_3835_MONOMER
   KEGG R02722

7. L-serine hydro-lyase (adding hydrogen sulfide, L-cysteine-forming), EC 4.2.1.22, 4.4.1.1
   H2O + L-cysteine zwitterion <-> H(+) + L-serine + hydrogen sulfide  (intracellular)
   Genes: Krad_1082
   KEGG R00891

8. L-Serine:glyoxylate aminotransferase, EC 2.6.1.45
   L-serine + glyoxylate <-> glycine + 3-hydroxypyruvate  (intracellular)
   Genes: Krad_3981
   KEGG R00588

9. L-Allothreonine acetaldehyde-lyase, EC 4.1.2.48, 4.1.2.49, 4.1.2.5
   glycine + acetaldehyde <-> L-allothreonine zwitterion  (intracellular)
   Genes: Krad_1277
   KEGG R06171

10. L-threonine acetaldehyde-lyase (glycine-forming), EC 4.1.2.48, 4.1.2.5
   glycine + acetaldehyde <-> L-threonine zwitterion  (intracellular)
   Genes: Krad_1277 or MetaCyc_GI4N_3905_MONOMER or MetaCyc_GI4N_951_MONOMER
   KEGG R00751

11. L-threonine ammonia-lyase (2-oxobutanoate-forming), EC 4.3.1.19
   NH4(+) + 2-oxobutanoate <-> L-threonine zwitterion  (intracellular)
   Genes: Krad_0061 or Krad_3353 or MetaCyc_GI4N_2187_MONOMER or MetaCyc_GI4N_3436_MONOMER
   KEGG R00996

12. O-phospho-L-homoserine phosphate-lyase (adding water;L-threonine-forming), EC 4.2.3.1, 4.2.99.2
   O-phosphonato-L-homoserine(2-) + H2O <-> L-threonine zwitterion + phosphate  (intracellular)
   Genes: Krad_1253 or MetaCyc_GI4N_975_MONOMER
   KEGG R01466

13. L-threonine:NAD+ oxidoreductase, EC 1.1.1.103
   2 H(+) + NADH(2-) + L-2-amino-3-oxobutanoate <-> L-threonine zwitterion + NAD(+)  (intracellular)
   KEGG R01465

14. p-cumic alcohol:NAD+ oxidoreductase, EC 1.2.1.3, 1.2.1.8
   H2O + betaine aldehyde + NAD(+) <-> 2 H(+) + NADH(2-) + betaine  (intracellular)
   Genes: Krad_0841
   KEGG R02565

15. p-Cumic alcohol:NADP+ oxidoreductase, EC 1.2.1.8
   H2O + betaine aldehyde + NADP(+) <-> 2 H(+) + betaine + NADPH  (intracellular)
   Genes: Krad_0841
   KEGG R02566

16. 3-Phospho-D-glycerate:NAD+ 2-oxidoreductase, EC 1.1.1.95
   H(+) + NADH(2-) + 3-phospho-hydroxypyruvate <-> 3-phospho-D-glycerate + NAD(+)  (intracellular)
   Genes: Krad_1513 or MetaCyc_GI4N_712_MONOMER
   KEGG R01513

17. 2-Phospho-D-glycerate 2,3-phosphomutase, EC 5.4.2.1, 5.4.2.4
   3-phospho-D-glycerate <-> 2-phospho-D-glycerate  (intracellular)
   Genes: Krad_0891 or Krad_0987 or Krad_1028 or Krad_3334 or Krad_3374 or MetaCyc_GI4N_391_MONOMER or MetaCyc_GI4N_1205_MONOMER or MetaCyc_GI4N_1246_MONOMER or MetaCyc_GI4N_1612_MONOMER or MetaCyc_GI4N_3083_MONOMER or MetaCyc_GI4N_3338_MONOMER or MetaCyc_GI4N_3413_MONOMER or MetaCyc_GI4N_3456_MONOMER or MetaCyc_GI4N_4159_MONOMER or MetaCyc_GI4N_1343_MONOMER
   KEGG R01518

18. ATP:(R)-glycerate 3-phosphotransferase, EC 2.7.1.31
   H(+) + 3-phospho-D-glycerate + ADP <-> D-glycerate + ATP  (intracellular)
   Genes: Krad_3519 or MetaCyc_GI4N_3265_MONOMER
   KEGG R01514

19. L-Homoserine:NAD+ oxidoreductase, EC 1.1.1.3
   H(+) + NADH(2-) + L-aspartate 4-semialdehyde <-> L-homoserine zwitterion + NAD(+)  (intracellular)
   Genes: Krad_1252
   KEGG R01773

20. ATP:L-homoserine O-phosphotransferase, EC 2.7.1.39
   H(+) + O-phosphonato-L-homoserine(2-) + ADP <-> ATP + L-homoserine zwitterion  (intracellular)
   Genes: Krad_1254 or MetaCyc_GI4N_974_MONOMER
   KEGG R01771

21. L-homoserine:NADP+ oxidoreductase, EC 1.1.1.3
   H(+) + L-aspartate 4-semialdehyde + NADPH <-> L-homoserine zwitterion + NADP(+)  (intracellular)
   Genes: Krad_1252 or MetaCyc_GI4N_976_MONOMER
   KEGG R01775

22. L-Aspartate-4-semialdehyde:NADP+ oxidoreductase (phosphorylating), EC 1.2.1.11
   H(+) + 4-phosphonato-L-aspartic acid(2-) + NADPH <-> L-aspartate 4-semialdehyde + NADP(+) + phosphate  (intracellular)
   Genes: Krad_0462 or MetaCyc_GI4N_1783_MONOMER
   KEGG R02291

23. R08558, EC 1.1.1.-, 1.1.1.1
   H(+) + betaine aldehyde + NADPH <-> NADP(+) + choline  (intracellular)
   Genes: Krad_2727
   KEGG R08558

24. choline:acceptor 1-oxidoreductase, EC 1.1.99.1
   choline + an oxidized electron acceptor <-> AH2 + betaine aldehyde  (intracellular)
   Genes: Krad_2727
   KEGG R01025

25. R08557, EC 1.1.1.-, 1.1.1.1, 1.1.99.1
   H(+) + NADH(2-) + betaine aldehyde <-> NAD(+) + choline  (intracellular)
   Genes: Krad_2727
   KEGG R08557

26. dihydrolipoylprotein:NAD+ oxidoreductase, EC 1.8.1.4
   H(+) + NADH(2-) + lipoylprotein <-> dihydrolipoylprotein + NAD(+)  (intracellular)
   Genes: Krad_3278 or Krad_3918 or Krad_4083
   KEGG R03815

27. S-aminomethyldihydrolipoylprotein:(6S)-tetrahydrofolate aminomethyltransferase (ammonia-forming), EC 2.1.2.10
   NH4(+) + dihydrolipoylprotein + (6R)-5,10-methylenetetrahydrofolate <-> (6S)-5,6,7,8-tetrahydrofolate + S(8)-aminomethyldihydrolipoylprotein  (intracellular)
   Genes: Krad_4046 or Krad_3981
   KEGG R04125

28. glycine:lipoylprotein oxidoreductase (decarboxylating and acceptor-aminomethylating), EC 1.4.4.2
   CO(2) + S(8)-aminomethyldihydrolipoylprotein <-> glycine + lipoylprotein  (intracellular)
   Genes: Krad_3090
   KEGG R03425

29. L-Serine:pyruvate aminotransferase, EC 2.6.1.51
   pyruvate + L-serine <-> L-alanine zwitterion + 3-hydroxypyruvate  (intracellular)
   Genes: MetaCyc_GI4N_146_MONOMER
   KEGG R00585

30. CDP-diacylglycerol:L-serine 3-phosphatidyltransferase, EC 2.7.8.8
   H(+) + CMP + 3-sn-phosphatidyl-L-serine <-> a CDP-diacylglycerol + L-serine  (intracellular)
   KEGG R01800

31. ATP:L-aspartate 4-phosphotransferase, EC 2.7.2.4
   ATP + L-aspartate(1-) <-> 4-phosphonato-L-aspartic acid(2-) + ADP  (intracellular)
   Genes: Krad_0463 or MetaCyc_GI4N_1782_MONOMER
   KEGG R00480

32. 3-Phosphoserine:2-oxoglutarate aminotransferase, EC 2.6.1.52
   2-oxoglutarate + O-phospho-L-serine <-> 3-phospho-hydroxypyruvate + L-glutamate  (intracellular)
   Genes: Krad_3591 or MetaCyc_GI4N_3192_MONOMER
   KEGG R04173

33. L-cystathionine cysteine-lyase (deaminating; 2-oxobutanoate-forming), EC 4.4.1.1
   H2O + L-cystathionine dizwitterion <-> NH4(+) + 2-oxobutanoate + L-cysteine zwitterion  (intracellular)
   Genes: MetaCyc_GI4N_3310_MONOMER
   KEGG R01001

34. aminoacetone:oxygen oxidoreductase(deaminating), EC 1.4.3.21, 1.4.3.4
   NH4(+) + hydrogen peroxide + methylglyoxal <-> ammonioacetone + H2O + dioxygen  (intracellular)
   Genes: Krad_0085 or Krad_2472
   KEGG R02529

Genes: Krad_0891, Krad_0987, Krad_1028, Krad_3334, Krad_3374, MetaCyc_GI4N_391_MONOMER, MetaCyc_GI4N_1205_MONOMER, MetaCyc_GI4N_1246_MONOMER, MetaCyc_GI4N_1612_MONOMER, MetaCyc_GI4N_3083_MONOMER, MetaCyc_GI4N_3338_MONOMER, MetaCyc_GI4N_3413_MONOMER, MetaCyc_GI4N_3456_MONOMER, MetaCyc_GI4N_4159_MONOMER, MetaCyc_GI4N_1343_MONOMER, Krad_2727, Krad_0841, Krad_3519, MetaCyc_GI4N_3265_MONOMER, Krad_1513, MetaCyc_GI4N_712_MONOMER, Krad_1082, MetaCyc_GI4N_1149_MONOMER, Krad_1277, Krad_0463, MetaCyc_GI4N_1782_MONOMER, Krad_3591, MetaCyc_GI4N_3192_MONOMER, Krad_2903, MetaCyc_GI4N_3897_MONOMER, Krad_3981, Krad_4046, MetaCyc_GI4N_3905_MONOMER, MetaCyc_GI4N_2793_MONOMER, Krad_0061, Krad_3353, MetaCyc_GI4N_2187_MONOMER, MetaCyc_GI4N_3436_MONOMER, MetaCyc_GI4N_951_MONOMER, Krad_1253, MetaCyc_GI4N_975_MONOMER, Krad_0462, MetaCyc_GI4N_1783_MONOMER, Krad_4045, MetaCyc_GI4N_2726_MONOMER, Krad_1254, MetaCyc_GI4N_974_MONOMER, Krad_3090, Krad_1252, MetaCyc_GI4N_976_MONOMER, Krad_0085, Krad_2472, Krad_3278, Krad_3918, Krad_4083, Krad_2964, Krad_2965, MetaCyc_GI4N_3834_MONOMER, MetaCyc_GI4N_3835_MONOMER, Krad_0937, Krad_3475, MetaCyc_GI4N_146_MONOMER, MetaCyc_GI4N_3310_MONOMER

Subsystem: Glycine, serine and threonine metabolism